Plant polysaccharide degradation in Enterococcus faecalis ATCC 27275
Subsystem of AGORA2 Enterococcus faecalis ATCC 27275, a genome-scale metabolic model of Enterococcus faecalis ATCC 27275, version 2.01. It holds 7 reactions and 7 genes.

1. UDP-apiose:apigenin 7-O-beta-D-glucoside 2-O-beta-D-apiofuranosyltransferase (ABGAFT)
   Apigenin 7-O-beta-D-glucoside + UDP-apiose ⇌ Apigenin 7-O-[beta-D-apiosyl-(1->2)-beta-D-glucoside] + H+ + UDP  (cytosol)
   Genes: UO9_RS07620

2. ATP:L-arabinose 1-phosphotransferase (ARABPT)
   L-arabinose + ATP ⇌ ADP + beta-L-Arabinose 1-phosphate  (cytosol)
   Genes: WP_002364952.1 or UO9_RS05350

3. Digalacturonate hydrolase (DGNTH)
   Digalacturonate + H2O ⇌ 2 D-Galacturonate  (cytosol)
   Genes: UO9_RS10210 or WP_002365581.1

4. Beta-2-1 fructan degradation, extracellular (KESTOASEe), EC 3.2.1.65
   2 H2O + Kestose (2 fru, 1 glc inulin-type fructo-oligosaccharide) → 2 D-Fructose + D-glucose  (extracellular space)

5. Beta-2-1 fructan degradation, extracellular (KESTOPTASEe), EC 3.2.1.65
   4 H2O + Kestopentaose (4 fru, 1 glc inulin-type fructo-oligosaccharide) → 4 D-Fructose + D-glucose  (extracellular space)

6. Beta-2-1 fructan degradation, extracellular (KESTOTTRASEe), EC 3.2.1.65
   3 H2O + Kestotetraose (3 fru, 1 glc inulin-type fructo-oligosaccharide) → 3 D-Fructose + D-glucose  (extracellular space)

7. sucrose hydrolyzing enzyme (SUCR), EC 3.2.1.26
   H2O + Sucrose → D-Fructose + D-glucose  (cytosol)
   Genes: WP_002365582.1 or WP_002391272.1